KBase model GCF_000226315.1: Glyoxylate and dicarboxylate metabolism
Organism: Micavibrio aeruginosavorus ARL-13
7 reactions and 4 genes.
The model file names no subsystems; reactions are grouped by the subsystem or pathway that their identifiers have in BiGG, VMH, KEGG or MetaCyc, so a group may be only a fragment of its pathway.

reaction | equation | compartment | EC | gene rule | PMID
(R)-Glycerate:NAD+ oxidoreductase | NAD + Glycerate <=> NADH + H+ + Tartronate semialdehyde | cytosol | 1.1.1.60 | MICA_RS07705 | -
(R)-Glycerate:NADP+ oxidoreductase | NADP + Glycerate <=> NADPH + H+ + Tartronate semialdehyde | cytosol | 1.1.1.60 | MICA_RS07705 | -
(R)-3-Hydroxybutanoyl-CoA:NADP+ oxidoreductase | NADP + (R)-3-Hydroxybutanoyl-CoA <=> NADPH + H+ + Acetoacetyl-CoA | cytosol | 1.1.1.36 | MICA_RS04510 | -
hydrogen-peroxide:hydrogen-peroxide oxidoreductase | 2 H2O2 => 2 H2O + O2 | cytosol | 1.11.1.21, 1.11.1.6 | MICA_RS10475 | -
glycolaldehyde:NAD+ oxidoreductase | H2O + NAD + Glycolaldehyde => NADH + 2 H+ + Glycolate | cytosol | 1.2.1.21 | - | -
Glycolate:oxygen 2-oxidoreductase | O2 + Glycolate => H2O2 + Glyoxalate | cytosol | 1.1.3.15 | - | -
aldehyde dehydrogenase (glyoxylate, NAD) | H2O + NAD + Glyoxalate <=> NADH + 2 H+ + Oxalate | cytosol | - | MICA_RS06970 | -